KBase model GCF_001007935.1: Fatty Acid Degradation
Organism: Nitrosomonas communis
3 reactions and 3 genes.
The model file names no subsystems; reactions are grouped by the subsystem or pathway that their identifiers have in BiGG, VMH, KEGG or MetaCyc, so a group may be only a fragment of its pathway.

1. (S)-3-Hydroxybutanoyl-CoA:NAD+ oxidoreductase, EC 1.1.1.211, 1.1.1.35
   NAD + (S)-3-Hydroxybutyryl-CoA <=> NADH + H+ + Acetoacetyl-CoA  (cytosol)
   Genes: AAW31_RS14950

2. Acetyl-CoA:acetyl-CoA C-acetyltransferase, EC 2.3.1.9
   2 Acetyl-CoA <=> CoA + Acetoacetyl-CoA  (cytosol)
   Genes: (AAW31_RS14955 and AAW31_RS08480) or (AAW31_RS14955 and AAW31_RS08480)

3. (S)-3-Hydroxybutanoyl-CoA hydro-lyase, EC 4.2.1.-, 4.2.1.17, 4.2.1.55
   (S)-3-Hydroxybutyryl-CoA <=> H2O + Crotonyl-CoA  (cytosol)
   Genes: AAW31_RS14950

Genes: AAW31_RS14950, AAW31_RS14955, AAW31_RS08480